Pathway: Fructose and mannose metabolism - Pectobacterium parmentieri SCC3193
KEGG pathway pec00051
Organism: Pectobacterium parmentieri SCC3193 (Prokaryotes > Bacteria > Enterobacteria > Pectobacterium)
The steps and any description are KEGG's general ones. This genome's genes are matched to them by orthology.
Class: Metabolism > Carbohydrate metabolism

## Reactions
* D-Fructose 6-phosphate <=> D-Mannose 6-phosphate. D-Mannose 6-phosphate <=> D-Fructose 6-phosphate (R00772, EC 5.3.1.8). Catalysed by mannose-6-phosphate isomerase: W5S_2284.
* D-Fructose => D-Fructose 6-phosphate. ATP + D-Fructose <=> ADP + D-Fructose 6-phosphate (R00760, EC 2.7.1.4). Catalysed by fructokinase: W5S_3301, W5S_0405.
* D-Fructose 6-phosphate => D-Fructose 1,6-bisphosphate. ATP + D-Fructose 6-phosphate <=> ADP + D-Fructose 1,6-bisphosphate (R00756, EC 2.7.1.11). Catalysed by 6-phosphofructokinase 1: W5S_0139, W5S_2193.
* D-Fructose 1,6-bisphosphate => D-Fructose 6-phosphate. D-Fructose 1,6-bisphosphate + H2O <=> D-Fructose 6-phosphate + Orthophosphate (R00762, EC 3.1.3.11). Catalysed by fructose-1,6-bisphosphatase II: W5S_0176; fructose-1,6-bisphosphatase I: W5S_4058.
* D-Fructose 1,6-bisphosphate <=> D-Glyceraldehyde 3-phosphate. D-Fructose 1,6-bisphosphate <=> Glycerone phosphate + D-Glyceraldehyde 3-phosphate (R01068, EC 4.1.2.13). Catalysed by fructose-bisphosphate aldolase, class II: W5S_0345, W5S_0346, W5S_4043.
* D-Glyceraldehyde 3-phosphate <=> Glycerone phosphate (R01015, EC 5.3.1.1). Catalysed by triosephosphate isomerase (TIM): W5S_0172.
* D-Fructose 1-phosphate <=> Glycerone phosphate + D-Glyceraldehyde (R02568, EC 4.1.2.13). Catalysed by fructose-bisphosphate aldolase, class II: W5S_0345, W5S_0346, W5S_4043.
* D-Fructose 1-phosphate => D-Fructose 1,6-bisphosphate. ATP + D-Fructose 1-phosphate <=> ADP + D-Fructose 1,6-bisphosphate (R13203, EC 2.7.1.56). Catalysed by 1-phosphofructokinase: W5S_1871.
* D-Fructose => D-Fructose 1-phosphate. Protein N(pi)-phospho-L-histidine + D-Fructose <=> Protein histidine + D-Fructose 1-phosphate (R03232, EC 2.7.1.202). Catalysed by fructose PTS system EIIA component: W5S_0349; fructose PTS system EIIB component: W5S_0348; fructose PTS system EIIBC or EIIC component: W5S_0347, W5S_1872.
* D-Mannose => D-Mannose 6-phosphate. Protein N(pi)-phospho-L-histidine + D-Mannose <=> Protein histidine + D-Mannose 6-phosphate (R02630, EC 2.7.1.191). Catalysed by mannose PTS system EIIAB component: W5S_2161; mannose PTS system EIIC component: W5S_2160; mannose PTS system EIID component: W5S_2159.
* L-Rhamnose <=> L-Rhamnulose (R02437, EC 5.3.1.14). Catalysed by L-rhamnose isomerase: W5S_0523.
* L-Rhamnulose => L-Rhamnulose 1-phosphate. ATP + L-Rhamnulose <=> ADP + L-Rhamnulose 1-phosphate (R03014, EC 2.7.1.5). Catalysed by rhamnulokinase: W5S_0524.
* L-Rhamnulose 1-phosphate => (S)-Lactaldehyde + Glycerone phosphate. L-Rhamnulose 1-phosphate <=> Glycerone phosphate + (S)-Lactaldehyde (R02263, EC 4.1.2.19). Catalysed by rhamnulose-1-phosphate aldolase: W5S_0522.
* alpha-D-Glucose <=> D-Fructose (R00878, EC 5.3.1.5). Catalysed by xylose isomerase: W5S_4615.
* D-Sorbitol => Sorbitol 6-phosphate. Protein N(pi)-phospho-L-histidine + D-Sorbitol <=> Protein histidine + Sorbitol 6-phosphate (R05820, EC 2.7.1.198). Catalysed by glucitol/sorbitol PTS system EIIA component: W5S_0876.
* D-Allose => D-Allose 6-phosphate. ATP + D-Allose <=> ADP + D-Allose 6-phosphate (R03576, EC 2.7.1.55). Catalysed by allose kinase: W5S_3860.
* D-Allose 6-phosphate <=> D-Allulose 6-phosphate (R09030, EC 5.3.1.6). Catalysed by ribose 5-phosphate isomerase B: W5S_0875.
* D-Allulose 6-phosphate <=> D-Fructose 6-phosphate (R09031, EC 5.1.3.-). Catalysed by D-allulose-6-phosphate 3-epimerase: W5S_3861.
* D-Mannitol 1-phosphate <=> D-Fructose 6-phosphate. D-Mannitol 1-phosphate + NAD+ <=> D-Fructose 6-phosphate + NADH + H+ (R00758, EC 1.1.1.17). Catalysed by mannitol-1-phosphate 5-dehydrogenase: W5S_4624.
* D-Mannitol 1-phosphate <=> Mannitol. D-Mannitol 1-phosphate + H2O <=> Mannitol + Orthophosphate (R02167, EC 3.1.3.22). Catalysed by mannitol-1-/sugar-/sorbitol-6-phosphatase: W5S_1372; mannitol-1-/sugar-/sorbitol-6-/2-deoxyglucose-6-phosphatase: W5S_2147.
* Mannitol => D-Mannitol 1-phosphate. Protein N(pi)-phospho-L-histidine + Mannitol <=> Protein histidine + D-Mannitol 1-phosphate (R02704, EC 2.7.1.197). Catalysed by mannitol PTS system EIICBA or EIICB component: W5S_4625.
